TCA cycle in an organism or community that the file does not name
Subsystem of SRR9220216.asm1 (Gibbons-Lab/2021_microbiome_course_data), a genome-scale metabolic model of an organism or community that the file does not name. It holds 4 reactions and 7 genes.
The model file names no subsystems; reactions are grouped by the subsystem or pathway that their identifiers have in BiGG, VMH, KEGG or MetaCyc, so a group may be only a fragment of its pathway.

- Fumarate + Menaquinol 6 → Menaquinone 6 + Succinate in the cytosol. FRD5 (EC 1.3.99.1), encoded by k141_45_46.
- ATP + Bicarbonate + Pyruvate → ADP + H+ + Oxaloacetate + Phosphate in the cytosol. Pyruvate carboxylase (EC 6.4.1.1), encoded by k141_143_19 or k141_143_20.
- Dihydrolipoamide + NAD+ → H+ + Lipoamide + NADH in the cytosol. Pyruvate dehydrogenase (dihydrolipoamide dehydrogenase) reversible (EC 1.8.1.4), encoded by k141_192_3 or k141_230_35 or k141_262_21.
- 2-Oxoglutarate + H+ + Lipoamide ⇌ CO2 + S Succinyldihydrolipoamide in the cytosol. Oxoglutarate dehydrogenase (lipoamide) (EC 1.2.4.2), encoded by k141_181_29.

Genes: k141_181_29, k141_45_46, k141_143_19, k141_143_20, k141_192_3, k141_230_35, k141_262_21